Eicosanoid metabolism in Homo sapiens
Subsystem of reconB (resendislab/Modeling_Heterogeneity_Cancer_Metabolism_MICOM), a genome-scale metabolic model of Homo sapiens. It holds 12 reactions and 5 genes.

reaction | equation | compartment | EC | gene rule | PMID
RE1818 | glutathionate(1-) + 12-dehydro-leukotriene B4 <-> 12-oxo-c-LTB3 | mitochondrion | 2.5.1.18 | GSTK1 or GSTZ1 or MGST1 | 8244977
RE1818 | glutathionate(1-) + 12-dehydro-leukotriene B4 <-> 12-oxo-c-LTB3 | endoplasmic reticulum | 2.5.1.18 | MGST1 or MGST2 or MGST3 | 8244977
RE3532 | glutathionate(1-) + 9-deoxy-delta12-PGD2 <-> S-(9-deoxy-delta12-PGD2)-glutathione | mitochondrion | 2.5.1.18 | GSTK1 or GSTZ1 or MGST1 | 9755286
RE3532 | glutathionate(1-) + 9-deoxy-delta12-PGD2 <-> S-(9-deoxy-delta12-PGD2)-glutathione | endoplasmic reticulum | 2.5.1.18 | MGST1 or MGST2 or MGST3 | 9755286
RE3533 | glutathionate(1-) + prostaglandin J2 <-> S-(PGJ2)-glutathione | mitochondrion | 2.5.1.18 | GSTK1 or GSTZ1 or MGST1 | 9755286
RE3533 | glutathionate(1-) + prostaglandin J2 <-> S-(PGJ2)-glutathione | endoplasmic reticulum | 2.5.1.18 | MGST1 or MGST2 or MGST3 | 9755286
RE3534 | glutathionate(1-) + delta12-Prostaglandin J2 <-> S-(9-deoxy-delta9,12-PGD2)-glutathione | mitochondrion | 2.5.1.18 | GSTK1 or GSTZ1 or MGST1 | 9755286
RE3534 | glutathionate(1-) + delta12-Prostaglandin J2 <-> S-(9-deoxy-delta9,12-PGD2)-glutathione | endoplasmic reticulum | 2.5.1.18 | MGST1 or MGST2 or MGST3 | 9755286
RE3554 | glutathionate(1-) + prostaglandin A2 <-> S-(PGA2)-glutathione + H+ | mitochondrion | 2.5.1.18 | GSTK1 or GSTZ1 or MGST1 | 9755286
RE3554 | glutathionate(1-) + prostaglandin A2 <-> S-(PGA2)-glutathione + H+ | endoplasmic reticulum | 2.5.1.18 | MGST1 or MGST2 or MGST3 | 9755286
RE3557 | glutathionate(1-) + prostaglandin A1(1-) <-> S-(PGA1)-glutathione | mitochondrion | 2.5.1.18 | GSTK1 or GSTZ1 or MGST1 | 9755286
RE3557 | glutathionate(1-) + prostaglandin A1(1-) <-> S-(PGA1)-glutathione | endoplasmic reticulum | 2.5.1.18 | MGST1 or MGST2 or MGST3 | 9755286